One subsystem of BI_AH_community (m-3-lab/giFBA), a genome-scale metabolic model of Bifidobacterium longum subsp. infantis ATCC 15697 = JCM 1222 = DSM 20088: 23 reactions and 52 genes.
The model file names no subsystems; reactions are grouped by the subsystem or pathway that their identifiers have in BiGG, VMH, KEGG or MetaCyc, so a group may be only a fragment of its pathway.

1. Argininosuccinate Synthase, EC 6.3.4.5
   L-citrulline + L-aspartate + ATP -> AMP + N(omega)-(L-Arginino)succinate + proton + Diphosphate  (c__BI)
   Genes: 391904.8.1946_23.peg

2. Argininosuccinate Lyase, EC 4.3.2.1
   N(omega)-(L-Arginino)succinate <-> L-arginine + Fumarate  (c__BI)
   Genes: 391904.8.1945_26.peg or 391904.8.696_25.peg

3. L-aspartate oxidase, EC 1.4.3.16
   O2 + L-aspartate + Water -> Hydrogen peroxide + Oxaloacetate + Ammonium  (c__BI)
   Genes: 391904.5.peg.915

4. Aspartate Transaminase, EC 2.6.1.1
   2-Oxoglutarate + L-aspartate <-> L-glutamate + Oxaloacetate  (c__BI)
   Genes: 391904.8.1497.peg or 391904.8.2016.peg or 391904.8.2372.peg or 391904.8.499.peg or 391904.8.608.peg

5. L-Alanine Transaminase, EC 2.6.1.2
   2-Oxoglutarate + L-alanine <-> L-glutamate + Pyruvate  (c__BI)
   Genes: 391904.8.742.peg or 391904.8.1115.peg

6. Glutamine Synthetase, EC 6.3.1.2
   ATP + L-glutamate + Ammonium -> ADP + L-glutamine + proton + hydrogenphosphate  (c__BI)
   Genes: 391904.8.1964_18.peg or 391904.8.853_18.peg

7. Carbamoyl-Phosphate Synthase (Glutamine-Hydrolysing), EC 6.3.5.5
   2 ATP + L-glutamine + Water + Bicarbonate -> 2 ADP + Carbamoyl phosphate + L-glutamate + 2 proton + hydrogenphosphate  (c__BI)
   Genes: 391904.8.2010_1.peg or 391904.8.2177_1.peg or 391904.8.753_4.peg or 391904.8.754_1.peg

8. Glutamate Decarboxylase, EC 4.1.1.15
   L-glutamate + proton -> 4-Aminobutanoate + Carbon dioxide  (c__BI)

9. L-Glutamate:NADP+ oxidoreductase (transaminating), EC 1.4.1.13
   2 L-glutamate + Nicotinamide adenine dinucleotide phosphate <-> 2-Oxoglutarate + L-glutamine + proton + Nicotinamide adenine dinucleotide phosphate - reduced  (c__BI)
   Genes: 391904.5.peg.1496 and 391904.5.peg.1497

10. glutamate synthase (NADH2), EC 1.4.1.13
   2-Oxoglutarate + L-glutamine + proton + Nicotinamide adenine dinucleotide - reduced -> 2 L-glutamate + Nicotinamide adenine dinucleotide  (c__BI)
   Genes: 391904.8.1543_2.peg or 391904.8.1544_1.peg

11. Glutamine-Fructose-6-Phosphate Transaminase, EC 2.6.1.16
   D-Fructose 6-phosphate + L-glutamine -> D-Glucosamine 6-phosphate + L-glutamate  (c__BI)
   Genes: 391904.8.2100.peg

12. L-aspartase, EC 4.3.1.1
   L-aspartate -> Fumarate + Ammonium  (c__BI)
   Genes: (391904.5.peg.165 and 391904.5.peg.166) or 391904.5.peg.326

13. Argininosuccinate Synthase, EC 6.3.4.5
   L-citrulline + L-aspartate + ATP -> AMP + N(omega)-(L-Arginino)succinate + proton + Diphosphate  (c__AH)
   Genes: 411469.3.1614_23.peg

14. Argininosuccinate Lyase, EC 4.3.2.1
   N(omega)-(L-Arginino)succinate <-> L-arginine + Fumarate  (c__AH)
   Genes: 411469.3.1339_25.peg or 411469.3.2661_26.peg

15. L-aspartate oxidase, EC 1.4.3.16
   L-aspartate + Water + O2 -> Hydrogen peroxide + Oxaloacetate + Ammonium  (c__AH)
   Genes: 411469.3.peg.1820

16. Aspartate Transaminase, EC 2.6.1.1
   2-Oxoglutarate + L-aspartate <-> L-glutamate + Oxaloacetate  (c__AH)
   Genes: 411469.3.1031.peg or 411469.3.1652.peg or 411469.3.1653.peg or 411469.3.1971.peg or 411469.3.742.peg or 411469.3.997.peg

17. Glutamine Synthetase, EC 6.3.1.2
   ATP + L-glutamate + Ammonium -> ADP + L-glutamine + proton + hydrogenphosphate  (c__AH)
   Genes: 411469.3.1329_19.peg or 411469.3.2386_18.peg

18. Carbamoyl-Phosphate Synthase (Glutamine-Hydrolysing), EC 6.3.5.5
   2 ATP + L-glutamine + Water + Bicarbonate -> 2 ADP + Carbamoyl phosphate + L-glutamate + 2 proton + hydrogenphosphate  (c__AH)
   Genes: 411469.3.2384_4.peg or 411469.3.2385_1.peg

19. glutamate dehydrogenase (NADP), EC 1.4.1.4
   L-glutamate + Water + Nicotinamide adenine dinucleotide phosphate <-> 2-Oxoglutarate + proton + Nicotinamide adenine dinucleotide phosphate - reduced + Ammonium  (c__AH)
   Genes: 411469.3.751_8.peg

20. L-Glutamate:NADP+ oxidoreductase (transaminating), EC 1.4.1.13
   2 L-glutamate + Nicotinamide adenine dinucleotide phosphate <-> 2-Oxoglutarate + L-glutamine + proton + Nicotinamide adenine dinucleotide phosphate - reduced  (c__AH)
   Genes: (411469.3.peg.1757 and 411469.3.peg.230) or (411469.3.peg.1757 and 411469.3.peg.230 and 411469.3.peg.239 and 411469.3.peg.240)

21. glutamate synthase (NADH2), EC 1.4.1.13
   2-Oxoglutarate + L-glutamine + proton + Nicotinamide adenine dinucleotide - reduced -> 2 L-glutamate + Nicotinamide adenine dinucleotide  (c__AH)
   Genes: 411469.3.1757_2.peg or 411469.3.230_1.peg or 411469.3.239_1.peg or 411469.3.240_2.peg

22. Glutamine-Fructose-6-Phosphate Transaminase, EC 2.6.1.16
   D-Fructose 6-phosphate + L-glutamine -> D-Glucosamine 6-phosphate + L-glutamate  (c__AH)
   Genes: 411469.3.1782.peg or 411469.3.2219.peg or 411469.3.2555.peg

23. L-aspartase, EC 4.3.1.1
   L-aspartate -> Fumarate + Ammonium  (c__AH)
   Genes: 411469.3.peg.2407

Genes: 391904.8.742.peg, 391904.8.1115.peg, 391904.8.1945_26.peg, 391904.8.696_25.peg, 391904.8.1946_23.peg, 391904.5.peg.915, 391904.5.peg.165, 391904.5.peg.166, 391904.5.peg.326, 391904.8.1497.peg, 391904.8.2016.peg, 391904.8.2372.peg, 391904.8.499.peg, 391904.8.608.peg, 391904.8.2010_1.peg, 391904.8.2177_1.peg, 391904.8.753_4.peg, 391904.8.754_1.peg, 391904.8.2100.peg, 391904.8.1964_18.peg, 391904.8.853_18.peg, 391904.5.peg.1496, 391904.5.peg.1497, 391904.8.1543_2.peg, 391904.8.1544_1.peg, 411469.3.1339_25.peg, 411469.3.2661_26.peg, 411469.3.1614_23.peg, 411469.3.peg.1820, 411469.3.peg.2407, 411469.3.1031.peg, 411469.3.1652.peg, 411469.3.1653.peg, 411469.3.1971.peg, 411469.3.742.peg, 411469.3.997.peg, 411469.3.2384_4.peg, 411469.3.2385_1.peg, 411469.3.1782.peg, 411469.3.2219.peg, 411469.3.2555.peg, 411469.3.1329_19.peg, 411469.3.2386_18.peg, 411469.3.751_8.peg, 411469.3.peg.1757, 411469.3.peg.230, 411469.3.peg.239, 411469.3.peg.240, 411469.3.1757_2.peg, 411469.3.230_1.peg, 411469.3.239_1.peg, 411469.3.240_2.peg

Subsystem: Alanine, aspartate and glutamate metabolism